The Consensus Genome-Scale Metabolic Model of Yeast (cltorrealba/DC_dFBA_Zenteno): Butanoate metabolism
Organism: Saccharomyces cerevisiae S288C
6 reactions and 5 genes.

1. (R,R)-butanediol dehydrogenase (r_0003), EC 1.1.1.4
   (R,R)-2,3-butanediol + NAD <-> (R)-acetoin + H+ + NADH  (cytoplasm)
   Genes: BDH1 [YAL060W]

2. acetaldehyde condensation (r_0095), EC 4.1.1.-, 4.1.1.1, 4.1.1.43, 4.1.1.74
   2 acetaldehyde -> (R)-acetoin  (cytoplasm)
   Genes: PDC6 [YGR087C] or PDC1 [YLR044C] or PDC5 [YLR134W]
   Evidence: PMID 12902239

3. (R)-Acetoin:NAD+ oxidoreductase (r_4153), EC 1.1.1.303
   H+ + NADH + diacetyl -> (R)-acetoin + NAD  (cytoplasm)
   Genes: BDH2 [YAL061W]
   Note: added after new annotation (PR #142) | rxnDirection curated (PR #227)

4. Probable diacetyl reductase [(R)-acetoin forming] 2 (EC 1.1.1.303) (r_4154)
   NAD [nucleus] + (R)-acetoin [nucleus] <-> H+ [cytoplasm] + diacetyl [nucleus] + NADH [nucleus]
   Genes: BDH2 [YAL061W]
   Note: added after new annotation (PR #142)

5. Acetoacetate:CoA ligase (AMP-forming) (r_4396), EC 6.2.1.16
   ATP + coenzyme A + acetoacetate -> acetoacetyl-CoA + AMP + diphosphate  (cytoplasm)
   Note: added after the Biolog update (PR #149); rhea:16117;acetoacetate_C Source

6. meso-2,3-butanediol dehydrogenase (r_4763), EC 1.1.1.-
   NAD + meso-2,3-butanediol <-> H+ + NADH + acetoin  (cytoplasm)
   Genes: BDH2 [YAL061W] or BDH1 [YAL060W]
   Note: New rxns from databases curation (PR #304)